One subsystem of KBase model GCF_000284515.1, a genome-scale metabolic model of Halobacillus halophilus DSM 2266: 4 reactions and 14 genes.
The model file names no subsystems; reactions are grouped by the subsystem or pathway that their identifiers have in BiGG, VMH, KEGG or MetaCyc, so a group may be only a fragment of its pathway.

1. glycerol:NAD+ 2-oxidoreductase, EC 1.1.1.6
   NAD + Glycerol <-> NADH + H+ + Glycerone  (cytosol)
   Genes: HBHAL_RS11655 and HBHAL_RS16125

2. ATP:glycerol 3-phosphotransferase, EC 2.7.1.30
   ATP + Glycerol <-> ADP + H+ + Glycerol-3-phosphate  (cytosol)
   Genes: HBHAL_RS14580 and HBHAL_RS14815

3. Glycerol:NAD+ oxidoreductase, EC 1.1.1.-, 1.1.1.1, 1.1.1.21
   NAD + Glycerol <-> NADH + H+ + D-Glyceraldehyde  (cytosol)
   Genes: HBHAL_RS10685 and HBHAL_RS09665 and HBHAL_RS16310 and HBHAL_RS08655

4. D-Glyceraldehyde:NAD+ oxidoreductase, EC 1.2.1.3
   H2O + NAD + D-Glyceraldehyde -> NADH + 2 H+ + Glycerate  (cytosol)
   Genes: HBHAL_RS09715 and HBHAL_RS05595 and HBHAL_RS18625 and HBHAL_RS01715 and HBHAL_RS11865 and HBHAL_RS18910

Subsystem: Glycerolipid metabolism